EMBL GEMs Dietzia alimentaria BP 27 1: genome-scale metabolic model of Dietzia alimentaria BP 27 1
Built automatically with CarveMe from the RefSeq genome (Machado et al. 2018, PMID 30192979).

The model has 1122 reactions, 865 metabolites and 572 genes. Metabolites by compartment: cytosol 657, extracellular space 115, periplasm 93.
The model file names no subsystems; reactions are grouped by the subsystem or pathway that their identifiers have in BiGG, VMH, KEGG or MetaCyc, so a group may be only a fragment of its pathway.

Subsystems (reactions, genes):
- Exchange and demand reactions: 114, 0
- Cofactor and Prosthetic Group Biosynthesis: 98, 80
- Glycerophospholipid metabolism: 76, 13
- Transport, Inner Membrane: 71, 25
- Cell Envelope Biosynthesis: 67, 31
- Transport: 55, 38
- Nucleotide Salvage Pathway: 54, 31
- Alternate Carbon Metabolism: 53, 44
- Membrane Lipid Metabolism: 37, 19
- Transport, extracellular: 29, 18
- Inorganic Ion Transport and Metabolism: 28, 12
- Transport, Outer Membrane Porin: 23, 0
- Glycolysis / Gluconeogenesis: 21, 27
- Purine and Pyrimidine Biosynthesis: 19, 17
- Reactions with no subsystem: 18, 10
- Arginine and proline metabolism: 17, 16
- Folate Metabolism: 16, 10
- Oxidative Phosphorylation: 15, 23
- Valine, leucine, and isoleucine metabolism: 14, 11
- Citric Acid Cycle: 14, 18
- Tyrosine, Tryptophan, and Phenylalanine Metabolism: 13, 13
- Methionine Metabolism: 12, 10
- Histidine metabolism: 11, 14
- Threonine and Lysine Metabolism: 11, 15
- Cysteine Metabolism: 10, 12
- Fatty Acid Metabolism: 10, 6
- Pyruvate metabolism: 9, 12
- Carbohydrates and related molecules: 9, 3
- Membrane Metabolism: 9, 1
- Pentose phosphate pathway: 9, 8
- Nitrogen metabolism: 7, 5
- 4 hydroxyphenylacetate catabolism: 6, 2
- Transport, Outer Membrane: 6, 0
- Lysine metabolism: 6, 5
- Glycine and Serine Metabolism: 6, 6
- Aromatic Compounds Degradation, B Ketoadipate pathway: 5, 2
- Lipids: 5, 5
- Alanine and Aspartate Metabolism: 5, 7
- Redox Metabolism: 5, 5
- Methylglyoxal Metabolism: 5, 6
- Glutamate metabolism: 5, 8
- Anaplerotic Reactions: 5, 5
- Purine metabolism: 4, 1
- TCA cycle: 4, 3
- Amino Acid Metabolism: 4, 5
- Polyprenyl Metabolism: 4, 1
- Fatty Acid Degradation: 3, 8
- Butanoate metabolism: 3, 3
- Nucleotide Metabolism: 3, 3
- Membrane bioenergetics: 3, 1
- Valine, leucine and isoleucine degradation: 3, 3
- Fatty acid activation: 3, 5
- Galactose metabolism: 3, 1
- PHAs Metabolism: 2, 1
- Tyrosine metabolism: 2, 1
- Propanoate metabolism: 2, 7
- Purine synthesis: 2, 1
- Glycine, serine and threonine metabolism: 2, 2
- Riboflavin metabolism: 2, 2
- Phosphate and sulfur: 2, 0
- Photosynthesis: 2, 1
- Glyoxylate and dicarboxylate metabolism: 2, 4
- Channel-type facilitator: 2, 5
- Starch and sucrose metabolism: 2, 2
- Vitamins and Cofactor Biosynthesis: 2, 1
- Sugar Metabolism: 2, 1
- Biomass and maintenance functions: 2, 2
- Gluconeogenesis: 2, 1
- Respiration: 2, 1
- Cofactor Metabolism: 2, 1
- Aromatic Compound degradation: 2, 1
- Benzoate degradation: 1, 1
- Urea cycle and metabolism of amino groups: 1, 1
- Aminosugars metabolism: 1, 1
- Carbohydrate Metabolism: 1, 0
- Thiamine metabolism: 1, 1
- IMP Biosynthesis: 1, 3
- Sulfur metabolism: 1, 1
- Ubiquinone Biosynthesis: 1, 1
- beta-Alanine metabolism: 1, 0
- ATP-driven transport: 1, 3
- Alternate Carbon and Nitrogen source, Amines and Polyamines Metabolism: 1, 1
- Coenzymes and prosthetic groups: 1, 1
- Other Amino Acid Metabolism: 1, 0
- Putative Transporters: 1, 0
- Pyrimidine metabolism: 1, 1
- Folate biosynthesis: 1, 0
- UTP/CTP de novo Synthesis: 1, 1
- Fatty acid synthesis: 1, 0
- Respiratory chain: 1, 2
- One carbon pool by folate: 1, 1
- Glycerolipid metabolism: 1, 2
- Glyoxylate Metabolism: 1, 0
- Glutathione metabolism: 1, 2
- Glycine, serine, alanine, and threonine metabolism: 1, 1
- Fructose and mannose metabolism: 1, 1
- Inositol phosphate metabolism: 1, 1
- 1 2 Propanediol Catabolism: 1, 1
- Inositol Metabolism: 1, 1
- Nicotinate and nicotinamide metabolism: 1, 1
- Other: 1, 0
- NAD Metabolism: 1, 0
- Nitrite metabolism: 1, 1
- Central Metabolism: 1, 3
- Photorespiration/Glyoxylate Degredation: 1, 0
- Aromatic Acid Breakdown: 1, 0
- Nucleotides and nucleic acids: 1, 0
- Pyridoxine Metabolism: 1, 1
- Nucleotides: 1, 2
- Oxidoreduction of electron transfer metabolites: 1, 1
- Energy Metabolism: 1, 1
- Cofactor and Prosthetic Group Metabolism: 1, 4

Biomass reaction Biomass reaction: 0.000215957 10-Formyltetrahydrofolate + 0.497466 L-Alanine + 0.000215957 S-Adenosyl-L-methionine + 0.286451 L-Arginine + 0.233442 L-Asparagine + 0.233442 L-Aspartate + 52.4155 ATP + 0.00504062 Calcium + 0.00504062 Chloride + 0.000557809 Coenzyme A + 9.68419e-05 Co2+ + 0.129292 CTP + 0.000686609 Cu2+ + 0.0886878 L-Cysteine + 0.0253397 DATP + 0.0261638 DCTP + 0.0261638 DGTP + 0.0253397 DTTP + 0.000215957 Flavin adenine dinucleotide oxidized + 0.00650293 Fe2+ + 0.00756142 Fe3+ + 0.254849 L-Glutamine + 0.254849 L-Glutamate + 0.59329 Glycine + 0.208303 GTP + 47.0666 H2O + 0.0917461 L-Histidine + 0.281354 L-Isoleucine + 0.189029 Potassium + 0.436303 L-Leucine + 0.332324 L-Lysine + 0.148832 L-Methionine + 0.00840103 Magnesium + 0.000215957 5,10-Methylenetetrahydrofolate + 0.000669178 Mn2+ + 9.68419e-05 Menaquinol 8 + 0.00177318 Nicotinamide adenine dinucleotide + 0.000432883 Nicotinamide adenine dinucleotide phosphate + 0.179414 L-Phenylalanine + 0.214074 L-Proline + 0.000215957 Pyridoxal 5'-phosphate + 0.000215957 Riboflavin + 0.208977 L-Serine + 0.004201 Sulfate + 0.000215957 5,6,7,8-Tetrahydrofolate + 0.000215957 Thiamine diphosphate + 0.245675 L-Threonine + 0.0550478 L-Tryptophan + 0.133541 L-Tyrosine + 0.0968419 Undecaprenyl-diphospho-N-acetylmuramoyl-(N-acetylglucosamine)-L-ala-D-glu-meso-2,6-diaminopimeloyl-D-ala-D-ala + 0.139553 UTP + 0.409798 L-Valine + 0.000330231 Zinc => 52.2462 ADP + 52.2462 H+ + 52.242 Phosphate + 0.749462 Diphosphate